Path2Models BMID000000140406: Sphingolipid metabolism
Organism: Micavibrio aeruginosavorus (strain ARL-13)
2 reactions and 1 gene.
The model assigns no subsystems; reactions are grouped by the KEGG pathway of their KEGG reaction, so a group may be only a fragment of its pathway. Arrows are two-way because the pipeline did not curate directions.

1. UDP-glucose:N-acylsphingosine D-glucosyltransferase, EC 2.4.1.80
   H(+) + UDP + beta-D-glucosyl-(1<->1)-ceramide <-> N-acylsphingosine + UDP-D-glucose(2-)  (intracellular)
   Genes: MICA_2006

2. D-Glucosyl-N-acylsphingosine glucohydrolase, EC 3.2.1.45, 3.2.1.62
   H2O + beta-D-glucosyl-(1<->1)-ceramide <-> N-acylsphingosine + D-glucopyranose  (intracellular)
   Genes: MICA_2006